# Metabolic pathways - Pseudomonas putida W619 (part 2 of 9)
KEGG pathway ppw01100
Organism: Pseudomonas putida W619 (Prokaryotes > Bacteria > other Gammaproteobacteria > Pseudomonas)
Projected from a reference pathway through KEGG orthologs, so not all of it need apply to this organism.

## Heme biosynthesis, plants and bacteria, glutamate => heme (module M00121, complete in this genome)
(5) Porphobilinogen <=> Hydroxymethylbilane. 4 Porphobilinogen + H2O <=> Hydroxymethylbilane + 4 Ammonia (R00084, EC 2.5.1.61). Catalysed by hydroxymethylbilane synthase: PputW619_0256.
(6) Hydroxymethylbilane <=> Uroporphyrinogen III. Hydroxymethylbilane <=> Uroporphyrinogen III + H2O (R03165, EC 4.2.1.75). Catalysed by uroporphyrinogen-III synthase: PputW619_0257.
(7) Uroporphyrinogen III <=> Coproporphyrinogen III. Uroporphyrinogen III <=> Coproporphyrinogen III + 4 CO2 (R03197, EC 4.1.1.37). Catalysed by uroporphyrinogen decarboxylase: PputW619_0392.
(8) Coproporphyrinogen III <=> Protoporphyrinogen IX. Coproporphyrinogen III + Oxygen <=> Protoporphyrinogen IX + 2 CO2 + 2 H2O (R03220, EC 1.3.3.3). Catalysed by coproporphyrinogen III oxidase: PputW619_0092. Alternatively: Coproporphyrinogen III + 2 S-Adenosyl-L-methionine <=> Protoporphyrinogen IX + 2 CO2 + 2 L-Methionine + 2 5'-Deoxyadenosine (R06895, EC 1.3.98.3). Catalysed by oxygen-independent coproporphyrinogen III oxidase: PputW619_3582.
(9) Protoporphyrinogen IX <=> Protoporphyrin. Protoporphyrinogen IX + 3 Acceptor <=> Protoporphyrin + 3 Reduced acceptor (R12605, EC 1.3.99.-). Catalysed by protoporphyrinogen IX oxidase: PputW619_4772.
(10) Protoporphyrin <=> Heme. Protoporphyrin + Fe2+ <=> Heme + 2 H+ (R00310, EC 4.98.1.1). Catalysed by protoporphyrin/coproporphyrin ferrochelatase: PputW619_4445.

## Histidine biosynthesis, PRPP => histidine (module M00026, complete in this genome)
(1) 5-Phospho-alpha-D-ribose 1-diphosphate <=> 1-(5-Phospho-D-ribosyl)-ATP. 1-(5-Phospho-D-ribosyl)-ATP + Diphosphate <=> ATP + 5-Phospho-alpha-D-ribose 1-diphosphate (R01071, EC 2.4.2.17). Catalysed by ATP phosphoribosyltransferase: PputW619_4250; ATP phosphoribosyltransferase regulatory subunit: PputW619_4681.
(2) 1-(5-Phospho-D-ribosyl)-ATP <=> Phosphoribosyl-AMP. 1-(5-Phospho-D-ribosyl)-ATP + H2O <=> Phosphoribosyl-AMP + Diphosphate (R04035, EC 3.6.1.31). Catalysed by phosphoribosyl-ATP pyrophosphohydrolase: PputW619_0450.
(3) Phosphoribosyl-AMP <=> 5-(5-Phospho-D-ribosylaminoformimino)-1-(5-phosphoribosyl)-imidazole-4-carboxamide. Phosphoribosyl-AMP + H2O <=> 5-(5-Phospho-D-ribosylaminoformimino)-1-(5-phosphoribosyl)-imidazole-4-carboxamide (R04037, EC 3.5.4.19). Catalysed by phosphoribosyl-AMP cyclohydrolase: PputW619_0451.
(4) 5-(5-Phospho-D-ribosylaminoformimino)-1-(5-phosphoribosyl)-imidazole-4-carboxamide <=> N-(5'-Phospho-D-1'-ribulosylformimino)-5-amino-1-(5''-phospho-D-ribosyl)-4-imidazolecarboxamide (R04640, EC 5.3.1.16). Catalysed by phosphoribosylformimino-5-aminoimidazole carboxamide ribotide isomerase: PputW619_4916.
(5) N-(5'-Phospho-D-1'-ribulosylformimino)-5-amino-1-(5''-phospho-D-ribosyl)-4-imidazolecarboxamide <=> D-erythro-1-(Imidazol-4-yl)glycerol 3-phosphate. N-(5'-Phospho-D-1'-ribulosylformimino)-5-amino-1-(5''-phospho-D-ribosyl)-4-imidazolecarboxamide + L-Glutamine <=> D-erythro-1-(Imidazol-4-yl)glycerol 3-phosphate + 1-(5'-Phosphoribosyl)-5-amino-4-imidazolecarboxamide + L-Glutamate (R04558, EC 4.3.2.10). Catalysed by imidazole glycerol-phosphate synthase subunit HisF: PputW619_4915; imidazole glycerol-phosphate synthase subunit HisH: PputW619_4918.
(6) D-erythro-1-(Imidazol-4-yl)glycerol 3-phosphate <=> 3-(Imidazol-4-yl)-2-oxopropyl phosphate. D-erythro-1-(Imidazol-4-yl)glycerol 3-phosphate <=> 3-(Imidazol-4-yl)-2-oxopropyl phosphate + H2O (R03457, EC 4.2.1.19). Catalysed by imidazoleglycerol-phosphate dehydratase: PputW619_4919.
(7) 3-(Imidazol-4-yl)-2-oxopropyl phosphate <=> L-Histidinol phosphate. L-Histidinol phosphate + 2-Oxoglutarate <=> 3-(Imidazol-4-yl)-2-oxopropyl phosphate + L-Glutamate (R03243, EC 2.6.1.9). Catalysed by histidinol-phosphate aminotransferase: PputW619_4248.
(8) L-Histidinol phosphate <=> L-Histidinol. L-Histidinol phosphate + H2O <=> L-Histidinol + Orthophosphate (R03013, EC 3.1.3.15). Catalysed by histidinol-phosphatase: PputW619_2889; histidinol-phosphatase: PputW619_0318, PputW619_1270.
(9) L-Histidinol <=> L-Histidinal. L-Histidinol + NAD+ <=> L-Histidinal + NADH + H+ (R03012, EC 1.1.1.23). Catalysed by histidinol dehydrogenase: PputW619_4249.
(10) L-Histidinal <=> L-Histidine. L-Histidinal + H2O + NAD+ <=> L-Histidine + NADH + H+ (R01163, EC 1.1.1.23). Catalysed by histidinol dehydrogenase: PputW619_4249.

## Lysine biosynthesis, succinyl-DAP pathway, aspartate => lysine (module M00016, complete in this genome)
(1) L-Aspartate <=> 4-Phospho-L-aspartate. ATP + L-Aspartate <=> ADP + 4-Phospho-L-aspartate (R00480, EC 2.7.2.4). Catalysed by aspartate kinase: PputW619_3762.
(2) 4-Phospho-L-aspartate <=> L-Aspartate 4-semialdehyde. L-Aspartate 4-semialdehyde + Orthophosphate + NADP+ <=> 4-Phospho-L-aspartate + NADPH + H+ (R02291, EC 1.2.1.11). Catalysed by aspartate-semialdehyde dehydrogenase: PputW619_1552.
(3) L-Aspartate 4-semialdehyde <=> (2S,4S)-4-Hydroxy-2,3,4,5-tetrahydrodipicolinate. L-Aspartate 4-semialdehyde + Pyruvate <=> (2S,4S)-4-Hydroxy-2,3,4,5-tetrahydrodipicolinate + H2O (R10147, EC 4.3.3.7). Catalysed by 4-hydroxy-tetrahydrodipicolinate synthase: PputW619_3975.
(4) (2S,4S)-4-Hydroxy-2,3,4,5-tetrahydrodipicolinate <=> 2,3,4,5-Tetrahydrodipicolinate. 2,3,4,5-Tetrahydrodipicolinate + NAD+ + H2O <=> (2S,4S)-4-Hydroxy-2,3,4,5-tetrahydrodipicolinate + NADH + H+ (R04198, EC 1.17.1.8). Catalysed by 4-hydroxy-tetrahydrodipicolinate reductase: PputW619_0707. Alternatively: 2,3,4,5-Tetrahydrodipicolinate + NADP+ + H2O <=> (2S,4S)-4-Hydroxy-2,3,4,5-tetrahydrodipicolinate + NADPH + H+ (R04199, EC 1.17.1.8). Catalysed by 4-hydroxy-tetrahydrodipicolinate reductase: PputW619_0707.
(5) 2,3,4,5-Tetrahydrodipicolinate <=> N-Succinyl-2-L-amino-6-oxoheptanedioate. Succinyl-CoA + 2,3,4,5-Tetrahydrodipicolinate + H2O <=> CoA + N-Succinyl-2-L-amino-6-oxoheptanedioate (R04365, EC 2.3.1.117). Catalysed by 2,3,4,5-tetrahydropyridine-2,6-dicarboxylate N-succinyltransferase: PputW619_4089.
(6) N-Succinyl-2-L-amino-6-oxoheptanedioate <=> N-Succinyl-LL-2,6-diaminoheptanedioate. N-Succinyl-LL-2,6-diaminoheptanedioate + 2-Oxoglutarate <=> N-Succinyl-2-L-amino-6-oxoheptanedioate + L-Glutamate (R04475, EC 2.6.1.17). Catalysed by acetylornithine/N-succinyldiaminopimelate aminotransferase: PputW619_4830; N-succinyldiaminopimelate aminotransferase: PputW619_4085.
(7) N-Succinyl-LL-2,6-diaminoheptanedioate <=> LL-2,6-Diaminoheptanedioate. N-Succinyl-LL-2,6-diaminoheptanedioate + H2O <=> Succinate + LL-2,6-Diaminoheptanedioate (R02734, EC 3.5.1.18). Catalysed by succinyl-diaminopimelate desuccinylase: PputW619_4094.
(8) LL-2,6-Diaminoheptanedioate <=> meso-2,6-Diaminoheptanedioate (R02735, EC 5.1.1.7). Catalysed by diaminopimelate epimerase: PputW619_0244.
(9) meso-2,6-Diaminoheptanedioate <=> L-Lysine. meso-2,6-Diaminoheptanedioate <=> L-Lysine + CO2 (R00451, EC 4.1.1.20). Catalysed by diaminopimelate decarboxylase: PputW619_0245.

## Cobalamin biosynthesis, cobyrinate a,c-diamide => cobalamin (module M00122, complete in this genome)
(1) Cob(II)yrinate a,c diamide <=> Adenosyl cobyrinate a,c diamide. 2 ATP + 2 Cob(II)yrinate a,c diamide + [Reduced NADPH---hemoprotein reductase] <=> 2 Triphosphate + 2 Adenosyl cobyrinate a,c diamide + [Oxidized NADPH---hemoprotein reductase] (R12184, EC 2.5.1.17). Catalysed by cob(I)alamin adenosyltransferase: PputW619_0956; cob(I)alamin adenosyltransferase: PputW619_1231.
(2) Adenosyl cobyrinate a,c diamide <=> Adenosyl cobyrinate hexaamide. Adenosyl cobyrinate a,c diamide + 4 L-Glutamine + 4 ATP + 4 H2O <=> Adenosyl cobyrinate hexaamide + 4 L-Glutamate + 4 Orthophosphate + 4 ADP (R05225, EC 6.3.5.10). Catalysed by adenosylcobyric acid synthase: PputW619_1236.
(3) Adenosyl cobyrinate hexaamide <=> Adenosyl cobinamide. ATP + Adenosyl cobyrinate hexaamide + (R)-1-Aminopropan-2-ol <=> ADP + Orthophosphate + Adenosyl cobinamide (R07302, EC 6.3.1.10). Catalysed by cobalamin biosynthesis protein CobC: PputW619_1235; adenosylcobinamide-phosphate synthase: PputW619_1234.
(4) Adenosyl cobinamide <=> Adenosyl cobinamide phosphate. Adenosyl cobinamide + ATP <=> Adenosyl cobinamide phosphate + ADP (R05221, EC 2.7.1.156). Catalysed by adenosylcobinamide kinase / adenosylcobinamide-phosphate guanylyltransferase: PputW619_1237. Alternatively: Adenosyl cobinamide + GTP <=> Adenosyl cobinamide phosphate + GDP (R06558, EC 2.7.1.156). Catalysed by adenosylcobinamide kinase / adenosylcobinamide-phosphate guanylyltransferase: PputW619_1237.
* Alternative to steps 3-4: Adenosyl cobyrinate hexaamide <=> Adenosyl cobinamide phosphate. Adenosyl cobyrinate hexaamide + D-1-Aminopropan-2-ol O-phosphate + ATP <=> Adenosyl cobinamide phosphate + ADP + Orthophosphate (R06529, EC 6.3.1.10). Catalysed by cobalamin biosynthesis protein CobC: PputW619_1235; adenosylcobinamide-phosphate synthase: PputW619_1234.
(5) Adenosyl cobinamide phosphate <=> Adenosine-GDP-cobinamide. Adenosyl cobinamide phosphate + GTP <=> Adenosine-GDP-cobinamide + Diphosphate (R05222, EC 2.7.7.62). Catalysed by adenosylcobinamide kinase / adenosylcobinamide-phosphate guanylyltransferase: PputW619_1237.
(6) New starting compound: Dimethylbenzimidazole <=> N1-(5-Phospho-alpha-D-ribosyl)-5,6-dimethylbenzimidazole. Nicotinate D-ribonucleotide + Dimethylbenzimidazole <=> Nicotinate + N1-(5-Phospho-alpha-D-ribosyl)-5,6-dimethylbenzimidazole + H+ (R04148, EC 2.4.2.21). Catalysed by nicotinate-nucleotide--dimethylbenzimidazole phosphoribosyltransferase: PputW619_1238.
(7) N1-(5-Phospho-alpha-D-ribosyl)-5,6-dimethylbenzimidazole <=> alpha-Ribazole. N1-(5-Phospho-alpha-D-ribosyl)-5,6-dimethylbenzimidazole + H2O <=> alpha-Ribazole + Orthophosphate (R04594, EC 3.1.3.73). Catalysed by alpha-ribazole phosphatase: PputW619_1239.
(8) Adenosine-GDP-cobinamide + alpha-Ribazole <=> Cobamide coenzyme. Cobamide coenzyme + GMP <=> Adenosine-GDP-cobinamide + alpha-Ribazole (R05223, EC 2.7.8.26). Catalysed by adenosylcobinamide-GDP ribazoletransferase: PputW619_1240.

## Lysine degradation, bacteria, L-lysine => glutarate => succinate/acetyl-CoA (module M00957, complete in this genome)
(1) L-Lysine <=> 5-Aminopentanamide. L-Lysine + Oxygen <=> 5-Aminopentanamide + CO2 + H2O (R00449, EC 1.13.12.2). Catalysed by lysine 2-monooxygenase: PputW619_4820.
(2) 5-Aminopentanamide <=> 5-Aminopentanoate. 5-Aminopentanamide + H2O <=> 5-Aminopentanoate + Ammonia (R02273, EC 3.5.1.30). Catalysed by 5-aminopentanamidase: PputW619_4821.
(3) 5-Aminopentanoate <=> 5-Oxopentanoate. 5-Aminopentanoate + 2-Oxoglutarate <=> 5-Oxopentanoate + L-Glutamate (R02274, EC 2.6.1.48). Catalysed by 5-aminovalerate/4-aminobutyrate aminotransferase: PputW619_4998.
(4) 5-Oxopentanoate <=> Glutarate. 5-Oxopentanoate + NAD+ + H2O <=> Glutarate + NADH + H+ (R02401, EC 1.2.1.20). Catalysed by succinate-semialdehyde dehydrogenase / glutarate-semialdehyde dehydrogenase: PputW619_4999.
(5) Glutarate + 2-Oxoglutarate <=> (S)-2-Hydroxyglutarate + Succinate. Reaction R12216. No gene is listed for this step.
(6) (S)-2-Hydroxyglutarate <=> 2-Oxoglutarate. (S)-2-Hydroxyglutarate + Quinone <=> 2-Oxoglutarate + Hydroquinone (R12217, EC 1.1.5.13). Catalysed by (S)-2-hydroxyglutarate dehydrogenase: PputW619_1595.
(7) From the product of step 4: Glutarate <=> Glutaryl-CoA. Glutarate + Succinyl-CoA <=> Glutaryl-CoA + Succinate (R13035, EC 2.8.3.-). Catalysed by glutaryl-CoA transferase: PputW619_5067.
(8) Glutaryl-CoA <=> Crotonoyl-CoA. Glutaryl-CoA + Electron-transferring flavoprotein <=> Crotonoyl-CoA + Reduced electron-transferring flavoprotein + CO2 (R02488, EC 1.3.8.6). Catalysed by glutaryl-CoA dehydrogenase: PputW619_5068.
(9) Crotonoyl-CoA <=> (S)-3-Hydroxybutanoyl-CoA. Reaction R03026 (PputW619_2625, PputW619_3454, PputW619_1652), as in step 26 of module M00087.
(10) (S)-3-Hydroxybutanoyl-CoA <=> Acetoacetyl-CoA. Reaction R01975 (PputW619_1652), as in step 27 of module M00087.
(11) Acetoacetyl-CoA <=> Acetyl-CoA. Reaction R00238 (PputW619_0803, PputW619_2050, PputW619_2196, PputW619_3456, PputW619_4582, PputW619_1653, PputW619_3344), as in step 28 of module M00087.

## Riboflavin biosynthesis, plants and bacteria, GTP => riboflavin/FMN/FAD (module M00125, complete in this genome)
(1) GTP <=> 2,5-Diamino-6-(5-phospho-D-ribosylamino)pyrimidin-4(3H)-one. GTP + 4 H2O <=> Formate + 2,5-Diamino-6-(5-phospho-D-ribosylamino)pyrimidin-4(3H)-one + 2 Orthophosphate (R00425, EC 3.5.4.25). Catalysed by GTP cyclohydrolase II: PputW619_0575; 3,4-dihydroxy 2-butanone 4-phosphate synthase / GTP cyclohydrolase II: PputW619_0569, PputW619_1936.
(2) 2,5-Diamino-6-(5-phospho-D-ribosylamino)pyrimidin-4(3H)-one <=> 5-Amino-6-(5'-phosphoribosylamino)uracil. 2,5-Diamino-6-(5-phospho-D-ribosylamino)pyrimidin-4(3H)-one + H2O <=> 5-Amino-6-(5'-phosphoribosylamino)uracil + Ammonia (R03459, EC 3.5.4.26). Catalysed by diaminohydroxyphosphoribosylaminopyrimidine deaminase / 5-amino-6-(5-phosphoribosylamino)uracil reductase: PputW619_0567.
(3) 5-Amino-6-(5'-phosphoribosylamino)uracil <=> 5-Amino-6-(5'-phospho-D-ribitylamino)uracil. 5-Amino-6-(5'-phospho-D-ribitylamino)uracil + NADP+ <=> 5-Amino-6-(5'-phosphoribosylamino)uracil + NADPH + H+ (R03458, EC 1.1.1.193). Catalysed by diaminohydroxyphosphoribosylaminopyrimidine deaminase / 5-amino-6-(5-phosphoribosylamino)uracil reductase: PputW619_0567.
(4) 5-Amino-6-(5'-phospho-D-ribitylamino)uracil <=> 5-Amino-6-(1-D-ribitylamino)uracil. 5-Amino-6-(5'-phospho-D-ribitylamino)uracil + H2O <=> 5-Amino-6-(1-D-ribitylamino)uracil + Orthophosphate (R07280, EC 3.1.3.104). Catalysed by FMN hydrolase / 5-amino-6-(5-phospho-D-ribitylamino)uracil phosphatase: PputW619_0241.
(5) New starting compound: D-Ribulose 5-phosphate <=> L-3,4-Dihydroxybutan-2-one 4-phosphate. D-Ribulose 5-phosphate <=> L-3,4-Dihydroxybutan-2-one 4-phosphate + Formate (R07281, EC 4.1.99.12). Catalysed by 3,4-dihydroxy 2-butanone 4-phosphate synthase: PputW619_0582; 3,4-dihydroxy 2-butanone 4-phosphate synthase / GTP cyclohydrolase II: PputW619_0569, PputW619_1936.
(6) 5-Amino-6-(1-D-ribitylamino)uracil + L-3,4-Dihydroxybutan-2-one 4-phosphate <=> 6,7-Dimethyl-8-(D-ribityl)lumazine. 5-Amino-6-(1-D-ribitylamino)uracil + L-3,4-Dihydroxybutan-2-one 4-phosphate <=> 6,7-Dimethyl-8-(D-ribityl)lumazine + 2 H2O + Orthophosphate (R04457, EC 2.5.1.78). Catalysed by 6,7-dimethyl-8-ribityllumazine synthase: PputW619_0570.
(7) 6,7-Dimethyl-8-(D-ribityl)lumazine <=> Riboflavin. 2 6,7-Dimethyl-8-(D-ribityl)lumazine <=> Riboflavin + 5-Amino-6-(1-D-ribitylamino)uracil (R00066, EC 2.5.1.9). Catalysed by riboflavin synthase: PputW619_0568, PputW619_2115.
(8) Riboflavin <=> FMN. ATP + Riboflavin <=> ADP + FMN (R00549, EC 2.7.1.26). Catalysed by riboflavin kinase / FMN adenylyltransferase: PputW619_4560.
(9) FMN <=> FAD. ATP + FMN <=> Diphosphate + FAD (R00161, EC 2.7.7.2). Catalysed by riboflavin kinase / FMN adenylyltransferase: PputW619_4560.

## Leucine degradation, leucine => acetoacetate + acetyl-CoA (module M00036, complete in this genome)
(1) L-Leucine <=> 4-Methyl-2-oxopentanoate. L-Leucine + 2-Oxoglutarate <=> 4-Methyl-2-oxopentanoate + L-Glutamate (R01090, EC 2.6.1.42). Catalysed by branched-chain amino acid aminotransferase: PputW619_2410.
(2) 4-Methyl-2-oxopentanoate + Enzyme N6-(lipoyl)lysine => [Dihydrolipoyllysine-residue (2-methylpropanoyl)transferase] S-(3-methylbutanoyl)dihydrolipoyllysine. 4-Methyl-2-oxopentanoate + Thiamin diphosphate <=> 3-Methyl-1-hydroxybutyl-ThPP + CO2 (R07601, EC 1.2.4.4). Catalysed by 2-oxoisovalerate dehydrogenase E1 component subunit alpha: PputW619_3742; 2-oxoisovalerate dehydrogenase E1 component subunit beta: PputW619_3743. Then: 3-Methyl-1-hydroxybutyl-ThPP + Enzyme N6-(lipoyl)lysine <=> [Dihydrolipoyllysine-residue (2-methylpropanoyl)transferase] S-(3-methylbutanoyl)dihydrolipoyllysine + Thiamin diphosphate (R07602, EC 1.2.4.4). Catalysed by 2-oxoisovalerate dehydrogenase E1 component subunit alpha: PputW619_3742; 2-oxoisovalerate dehydrogenase E1 component subunit beta: PputW619_3743.
(3) [Dihydrolipoyllysine-residue (2-methylpropanoyl)transferase] S-(3-methylbutanoyl)dihydrolipoyllysine <=> 3-Methylbutanoyl-CoA + Enzyme N6-(dihydrolipoyl)lysine. 3-Methylbutanoyl-CoA + Enzyme N6-(dihydrolipoyl)lysine <=> CoA + [Dihydrolipoyllysine-residue (2-methylpropanoyl)transferase] S-(3-methylbutanoyl)dihydrolipoyllysine (R04097, EC 2.3.1.168). Catalysed by 2-oxoisovalerate dehydrogenase E2 component (dihydrolipoyl transacylase): PputW619_3744.
(4) Enzyme N6-(dihydrolipoyl)lysine <=> Enzyme N6-(lipoyl)lysine. Reaction R07618 (PputW619_3510, PputW619_3745, PputW619_5145), as in step 6 of module M00009.
(5) From the product of step 3: 3-Methylbutanoyl-CoA <=> 3-Methylcrotonyl-CoA. 3-Methylbutanoyl-CoA + FAD <=> 3-Methylcrotonyl-CoA + FADH2 (R04095, EC 1.3.8.4, 1.3.8.7). Catalysed by acyl-CoA dehydrogenase: PputW619_3046, PputW619_3063, PputW619_3347; isovaleryl-CoA dehydrogenase: PputW619_1812.
(6) 3-Methylcrotonyl-CoA <=> 3-Methylglutaconyl-CoA. ATP + 3-Methylcrotonyl-CoA + HCO3- <=> ADP + Orthophosphate + 3-Methylglutaconyl-CoA (R04138, EC 6.4.1.4). Catalysed by 3-methylcrotonyl-CoA carboxylase alpha subunit: PputW619_1809; 3-methylcrotonyl-CoA carboxylase beta subunit: PputW619_1811.
(7) 3-Methylglutaconyl-CoA <=> (S)-3-Hydroxy-3-methylglutaryl-CoA. (S)-3-Hydroxy-3-methylglutaryl-CoA <=> 3-Methylglutaconyl-CoA + H2O (R02085, EC 4.2.1.18). Catalysed by methylglutaconyl-CoA hydratase: PputW619_1810.
(8) (S)-3-Hydroxy-3-methylglutaryl-CoA <=> Acetoacetate. (S)-3-Hydroxy-3-methylglutaryl-CoA <=> Acetyl-CoA + Acetoacetate (R01360, EC 4.1.3.4). Catalysed by hydroxymethylglutaryl-CoA lyase: PputW619_1943, PputW619_2559.

## Ubiquinone biosynthesis, prokaryotes, chorismate (+ polyprenyl-PP) => ubiquinol (module M00117, complete in this genome)
(1) Chorismate <=> 4-Hydroxybenzoate. 4-Hydroxybenzoate + Pyruvate <=> Chorismate (R01302, EC 4.1.3.40). Catalysed by chorismate lyase: PputW619_0157.
(2) 4-Hydroxybenzoate + all-trans-Polyprenyl diphosphate <=> 4-Hydroxy-3-polyprenylbenzoate. all-trans-Polyprenyl diphosphate + 4-Hydroxybenzoate <=> 4-Hydroxy-3-polyprenylbenzoate + Diphosphate (R05000, EC 2.5.1.39). Catalysed by 4-hydroxybenzoate polyprenyltransferase: PputW619_0156.
(3) 4-Hydroxy-3-polyprenylbenzoate <=> 2-Polyprenylphenol. 2-Polyprenylphenol + CO2 <=> 4-Hydroxy-3-polyprenylbenzoate (R04985, EC 4.1.1.98). Catalysed by 4-hydroxy-3-polyprenylbenzoate decarboxylase: PputW619_5036; flavin prenyltransferase: PputW619_0600.
(4) 2-Polyprenylphenol <=> 2-Polyprenyl-6-hydroxyphenol. 2-Polyprenylphenol + NADPH + H+ + Oxygen <=> 2-Polyprenyl-6-hydroxyphenol + NADP+ + H2O (R08768, EC 1.14.13.240). Catalysed by 2-polyprenylphenol 6-hydroxylase: PputW619_5022.
(5) 2-Polyprenyl-6-hydroxyphenol <=> 2-Polyprenyl-6-methoxyphenol. 2-Polyprenyl-6-hydroxyphenol + S-Adenosyl-L-methionine <=> 2-Polyprenyl-6-methoxyphenol + S-Adenosyl-L-homocysteine (R08769, EC 2.1.1.222). Catalysed by 2-polyprenyl-6-hydroxyphenyl methylase / 3-demethylubiquinone-9 3-methyltransferase: PputW619_1372.
(6) 2-Polyprenyl-6-methoxyphenol <=> 2-Methoxy-6-all-trans-polyprenyl-1,4-benzoquinol. 2-Polyprenyl-6-methoxyphenol + Oxygen <=> 2-Methoxy-6-all-trans-polyprenyl-1,4-benzoquinol + H2O (R12658, EC 1.14.13.-). Catalysed by 2-octaprenyl-6-methoxyphenol hydroxylase: PputW619_5024.
(7) 2-Methoxy-6-all-trans-polyprenyl-1,4-benzoquinol <=> 5-Methoxy-2-methyl-3-(all-trans-polyprenyl)benzene-1,4-diol. S-Adenosyl-L-methionine + 2-Methoxy-6-all-trans-polyprenyl-1,4-benzoquinol <=> S-Adenosyl-L-homocysteine + 5-Methoxy-2-methyl-3-(all-trans-polyprenyl)benzene-1,4-diol (R09737, EC 2.1.1.201). Catalysed by demethylmenaquinone methyltransferase / 2-methoxy-6-polyprenyl-1,4-benzoquinol methylase: PputW619_0454.
(8) 5-Methoxy-2-methyl-3-(all-trans-polyprenyl)benzene-1,4-diol <=> 3-Demethylubiquinol. 5-Methoxy-2-methyl-3-(all-trans-polyprenyl)benzene-1,4-diol + Reduced acceptor + Oxygen <=> 3-Demethylubiquinol + Acceptor + H2O (R12067, EC 1.14.99.60). Catalysed by 3-demethoxyubiquinol 3-hydroxylase: PputW619_4776.
(9) 3-Demethylubiquinol <=> Ubiquinol. S-Adenosyl-L-methionine + 3-Demethylubiquinol <=> S-Adenosyl-L-homocysteine + Ubiquinol (R12657, EC 2.1.1.64). Catalysed by 2-polyprenyl-6-hydroxyphenyl methylase / 3-demethylubiquinone-9 3-methyltransferase: PputW619_1372.

## Methylcitrate cycle (module M00982, complete in this genome)
(1) Oxaloacetate + Propanoyl-CoA <=> 2-Methylcitrate. 2-Methylcitrate + CoA <=> Propanoyl-CoA + Oxaloacetate + H2O (R00931, EC 2.3.3.5). Catalysed by 2-methylcitrate synthase: PputW619_1776.
(2) 2-Methylcitrate <=> 2-Methyl-trans-aconitate. 2-Methylcitrate <=> 2-Methyl-trans-aconitate + H2O (R11263, EC 4.2.1.117). Catalysed by 2-methylcitrate dehydratase (2-methyl-trans-aconitate forming): PputW619_1777.
(3) 2-Methyl-trans-aconitate <=> (Z)-But-2-ene-1,2,3-tricarboxylate (R11264, EC 5.3.3.-). Catalysed by 2-methylaconitate isomerase: PputW619_1778.
* Alternative to steps 2-3: 2-Methylcitrate <=> (Z)-But-2-ene-1,2,3-tricarboxylate. 2-Methylcitrate <=> (Z)-But-2-ene-1,2,3-tricarboxylate + H2O (R04424, EC 4.2.1.79). Catalysed by 2-methylcitrate dehydratase: PputW619_1779.
(4) (Z)-But-2-ene-1,2,3-tricarboxylate <=> (2S,3R)-3-Hydroxybutane-1,2,3-tricarboxylate. (2S,3R)-3-Hydroxybutane-1,2,3-tricarboxylate <=> (Z)-But-2-ene-1,2,3-tricarboxylate + H2O (R04425, EC 4.2.1.99). Catalysed by aconitate hydratase 2 / 2-methylisocitrate dehydratase: PputW619_1780; aconitate hydratase A / 2-methylisocitrate dehydratase: PputW619_1631.
(5) (2S,3R)-3-Hydroxybutane-1,2,3-tricarboxylate <=> Succinate. (2S,3R)-3-Hydroxybutane-1,2,3-tricarboxylate <=> Pyruvate + Succinate (R00409, EC 4.1.3.30). Catalysed by isocitrate/methylisocitrate lyase: PputW619_3389; methylisocitrate lyase: PputW619_1775.
(6) Succinate <=> Fumarate. Reaction R02164 (PputW619_3514, PputW619_3513, PputW619_3516, PputW619_3515), as in step 8 of module M00009.
(7) Fumarate <=> (S)-Malate. Reaction R01082 (PputW619_1000, PputW619_1362, PputW619_4271), as in step 9 of module M00009.
(8) (S)-Malate <=> Oxaloacetate. Reaction R00361 (PputW619_3915, PputW619_4438), as in step 10 of module M00009.

## Deoxyribonucleotide biosynthesis, ADP/GDP/CDP/UDP => dATP/dGTP/dCTP/dUTP (module M00053, complete in this genome)
(1) ADP <=> dADP. dADP + Thioredoxin disulfide + H2O <=> Thioredoxin + ADP (R02017, EC 1.17.4.1). Catalysed by ribonucleoside-diphosphate reductase alpha chain: PputW619_1192; ribonucleoside-diphosphate reductase beta chain: PputW619_1191.
(2) dADP <=> dATP. ATP + dADP <=> ADP + dATP (R01137, EC 2.7.4.6). Catalysed by nucleoside-diphosphate kinase: PputW619_4329.
(3) New starting compound: GDP <=> dGDP. dGDP + Thioredoxin disulfide + H2O <=> GDP + Thioredoxin (R02019, EC 1.17.4.1). Catalysed by ribonucleoside-diphosphate reductase alpha chain: PputW619_1192; ribonucleoside-diphosphate reductase beta chain: PputW619_1191.
(4) dGDP <=> dGTP. ATP + dGDP <=> ADP + dGTP (R01857, EC 2.7.4.6). Catalysed by nucleoside-diphosphate kinase: PputW619_4329.
(5) New starting compound: CDP <=> dCDP. dCDP + Thioredoxin disulfide + H2O <=> Thioredoxin + CDP (R02024, EC 1.17.4.1). Catalysed by ribonucleoside-diphosphate reductase alpha chain: PputW619_1192; ribonucleoside-diphosphate reductase beta chain: PputW619_1191.
(6) dCDP <=> dCTP. ATP + dCDP <=> ADP + dCTP (R02326, EC 2.7.4.6). Catalysed by nucleoside-diphosphate kinase: PputW619_4329.
(7) New starting compound: UDP <=> dUDP. dUDP + Thioredoxin disulfide + H2O <=> Thioredoxin + UDP (R02018, EC 1.17.4.1). Catalysed by ribonucleoside-diphosphate reductase alpha chain: PputW619_1192; ribonucleoside-diphosphate reductase beta chain: PputW619_1191.
(8) dUDP <=> dUTP. ATP + dUDP <=> ADP + dUTP (R02331, EC 2.7.4.6). Catalysed by nucleoside-diphosphate kinase: PputW619_4329.

## Gluconeogenesis, oxaloacetate => fructose-6P (module M00003, complete in this genome)
(1) Oxaloacetate <=> Phosphoenolpyruvate. ATP + Oxaloacetate <=> ADP + Phosphoenolpyruvate + CO2 (R00341, EC 4.1.1.49). Catalysed by phosphoenolpyruvate carboxykinase (ATP): PputW619_4959.
(2) Phosphoenolpyruvate <=> 2-Phospho-D-glycerate. 2-Phospho-D-glycerate <=> Phosphoenolpyruvate + H2O (R00658, EC 4.2.1.11). Catalysed by enolase 1/2/3: PputW619_4063.
(3) 2-Phospho-D-glycerate <=> 3-Phospho-D-glycerate (R01518, EC 5.4.2.12). Catalysed by 2,3-bisphosphoglycerate-independent phosphoglycerate mutase: PputW619_0409.
(4) 3-Phospho-D-glycerate <=> 3-Phospho-D-glyceroyl phosphate. ATP + 3-Phospho-D-glycerate <=> ADP + 3-Phospho-D-glyceroyl phosphate (R01512, EC 2.7.2.3). Catalysed by phosphoglycerate kinase: PputW619_0503.
(5) 3-Phospho-D-glyceroyl phosphate <=> D-Glyceraldehyde 3-phosphate. D-Glyceraldehyde 3-phosphate + Orthophosphate + NAD+ <=> 3-Phospho-D-glyceroyl phosphate + NADH + H+ (R01061, EC 1.2.1.12). Catalysed by glyceraldehyde 3-phosphate dehydrogenase (phosphorylating): PputW619_1666, PputW619_4215.
(6) D-Glyceraldehyde 3-phosphate <=> Glycerone phosphate (R01015, EC 5.3.1.1). Catalysed by triosephosphate isomerase (TIM): PputW619_0717.
(7) Glycerone phosphate + D-Glyceraldehyde 3-phosphate <=> D-Fructose 1,6-bisphosphate. D-Fructose 1,6-bisphosphate <=> Glycerone phosphate + D-Glyceraldehyde 3-phosphate (R01068, EC 4.1.2.13). Catalysed by fructose-bisphosphate aldolase, class II: PputW619_0506.
(8) D-Fructose 1,6-bisphosphate <=> D-Fructose 6-phosphate. D-Fructose 1,6-bisphosphate + H2O <=> D-Fructose 6-phosphate + Orthophosphate (R00762, EC 3.1.3.11). Catalysed by fructose-1,6-bisphosphatase I: PputW619_0423.

## Benzoate degradation, benzoate => catechol / methylbenzoate => methylcatechol (module M00551, complete in this genome)
(1) Benzoate <=> (1R,6S)-1,6-Dihydroxycyclohexa-2,4-diene-1-carboxylate. Benzoate + NADH + H+ + Oxygen <=> (1R,6S)-1,6-Dihydroxycyclohexa-2,4-diene-1-carboxylate + NAD+ (R05621, EC 1.14.12.10). Catalysed by benzoate/toluate 1,2-dioxygenase subunit alpha: PputW619_2710; benzoate/toluate 1,2-dioxygenase subunit beta: PputW619_2709; benzoate/toluate 1,2-dioxygenase reductase component: PputW619_2708.
(2) (1R,6S)-1,6-Dihydroxycyclohexa-2,4-diene-1-carboxylate <=> Catechol. (1R,6S)-1,6-Dihydroxycyclohexa-2,4-diene-1-carboxylate + NAD+ <=> Catechol + NADH + CO2 + H+ (R00813, EC 1.3.1.25). Catalysed by dihydroxycyclohexadiene carboxylate dehydrogenase: PputW619_2707.
(3) New starting compound: Toluate <=> cis-1,2-Dihydroxy-4-methylcyclohexa-3,5-diene-1-carboxylate. Toluate + Oxygen + NADH + H+ <=> cis-1,2-Dihydroxy-4-methylcyclohexa-3,5-diene-1-carboxylate + NAD+ (R05290, EC 1.14.12.-). Catalysed by benzoate/toluate 1,2-dioxygenase subunit alpha: PputW619_2710; benzoate/toluate 1,2-dioxygenase subunit beta: PputW619_2709; benzoate/toluate 1,2-dioxygenase reductase component: PputW619_2708.
(4) cis-1,2-Dihydroxy-4-methylcyclohexa-3,5-diene-1-carboxylate <=> 4-Methylcatechol. cis-1,2-Dihydroxy-4-methylcyclohexa-3,5-diene-1-carboxylate + NAD+ <=> 4-Methylcatechol + CO2 + NADH + H+ (R05292, EC 1.3.1.67). Catalysed by dihydroxycyclohexadiene carboxylate dehydrogenase: PputW619_2707.
(5) New starting compound: o-Toluate <=> 1,2-Dihydroxy-6-methylcyclohexa-3,5-dienecarboxylate. o-Toluate + Oxygen + NADH + H+ <=> 1,2-Dihydroxy-6-methylcyclohexa-3,5-dienecarboxylate + NAD+ (R05428, EC 1.14.12.-). Catalysed by benzoate/toluate 1,2-dioxygenase subunit alpha: PputW619_2710; benzoate/toluate 1,2-dioxygenase subunit beta: PputW619_2709; benzoate/toluate 1,2-dioxygenase reductase component: PputW619_2708.
(6) 1,2-Dihydroxy-6-methylcyclohexa-3,5-dienecarboxylate <=> 2,3-Dihydroxytoluene. 1,2-Dihydroxy-6-methylcyclohexa-3,5-dienecarboxylate + NAD+ <=> 2,3-Dihydroxytoluene + NADH + CO2 + H+ (R05314, EC 1.3.1.68). Catalysed by dihydroxycyclohexadiene carboxylate dehydrogenase: PputW619_2707.
(7) New starting compound: m-Methylbenzoate <=> 1,6-Dihydroxy-5-methylcyclohexa-2,4-dienecarboxylate. m-Methylbenzoate + NADH + Oxygen + H+ <=> 1,6-Dihydroxy-5-methylcyclohexa-2,4-dienecarboxylate + NAD+ (R05665, EC 1.14.12.-). Catalysed by benzoate/toluate 1,2-dioxygenase subunit alpha: PputW619_2710; benzoate/toluate 1,2-dioxygenase subunit beta: PputW619_2709; benzoate/toluate 1,2-dioxygenase reductase component: PputW619_2708.
(8) 1,6-Dihydroxy-5-methylcyclohexa-2,4-dienecarboxylate <=> 2,3-Dihydroxytoluene. 1,6-Dihydroxy-5-methylcyclohexa-2,4-dienecarboxylate + NAD+ <=> 2,3-Dihydroxytoluene + CO2 + NADH + H+ (R05309, EC 1.3.1.-). Catalysed by dihydroxycyclohexadiene carboxylate dehydrogenase: PputW619_2707.

## Siroheme biosynthesis, glutamyl-tRNA => siroheme (module M00846, complete in this genome)
(1) L-Glutamyl-tRNA(Glu) <=> (S)-4-Amino-5-oxopentanoate. Reaction R04109 (PputW619_4457), as in step 2 of module M00121.
(2) (S)-4-Amino-5-oxopentanoate <=> 5-Aminolevulinate. Reaction R02272 (PputW619_0636), as in step 3 of module M00121.
(3) 5-Aminolevulinate <=> Porphobilinogen. Reaction R00036 (PputW619_2111), as in step 4 of module M00121.
(4) Porphobilinogen <=> Hydroxymethylbilane. Reaction R00084 (PputW619_0256), as in step 5 of module M00121.
(5) Hydroxymethylbilane <=> Uroporphyrinogen III. Reaction R03165 (PputW619_0257), as in step 6 of module M00121.
(6) Uroporphyrinogen III <=> Precorrin 2. 2 S-Adenosyl-L-methionine + Uroporphyrinogen III <=> 2 S-Adenosyl-L-homocysteine + Precorrin 2 (R03194, EC 2.1.1.107). Catalysed by uroporphyrin-III C-methyltransferase / precorrin-2 dehydrogenase / sirohydrochlorin ferrochelatase: PputW619_3403; uroporphyrin-III C-methyltransferase: PputW619_1608; uroporphyrin-III C-methyltransferase: PputW619_0258.
(7) Precorrin 2 <=> Sirohydrochlorin. Precorrin 2 + NAD+ <=> Sirohydrochlorin + NADH + H+ (R03947, EC 1.3.1.76). Catalysed by uroporphyrin-III C-methyltransferase / precorrin-2 dehydrogenase / sirohydrochlorin ferrochelatase: PputW619_3403.
(8) Sirohydrochlorin <=> Siroheme. Siroheme + 2 H+ <=> Fe2+ + Sirohydrochlorin (R02864, EC 4.99.1.4). Catalysed by uroporphyrin-III C-methyltransferase / precorrin-2 dehydrogenase / sirohydrochlorin ferrochelatase: PputW619_3403.

## PreQ1 biosynthesis, GTP => 7-Aminomethyl-7-deazaguanine (module M00988, complete in this genome)
(1) GTP <=> Formamidopyrimidine nucleoside triphosphate. GTP + H2O <=> Formamidopyrimidine nucleoside triphosphate (R00428, EC 3.5.4.16). Catalysed by GTP cyclohydrolase IA: PputW619_1431, PputW619_2021; GTP cyclohydrolase IB: PputW619_5141.
(2) Formamidopyrimidine nucleoside triphosphate <=> 2,5-Diaminopyrimidine nucleoside triphosphate. Formamidopyrimidine nucleoside triphosphate + H2O <=> 2,5-Diaminopyrimidine nucleoside triphosphate + Formate (R05046, EC 3.5.4.16). Catalysed by GTP cyclohydrolase IA: PputW619_1431, PputW619_2021; GTP cyclohydrolase IB: PputW619_5141.
(3) 2,5-Diaminopyrimidine nucleoside triphosphate <=> 2,5-Diamino-6-(5'-triphosphoryl-3',4'-trihydroxy-2'-oxopentyl)-amino-4-oxopyrimidine (R05048, EC 3.5.4.16). Catalysed by GTP cyclohydrolase IA: PputW619_1431, PputW619_2021; GTP cyclohydrolase IB: PputW619_5141.
(4) 2,5-Diamino-6-(5'-triphosphoryl-3',4'-trihydroxy-2'-oxopentyl)-amino-4-oxopyrimidine <=> 7,8-Dihydroneopterin 3'-triphosphate. 7,8-Dihydroneopterin 3'-triphosphate + H2O <=> 2,5-Diamino-6-(5'-triphosphoryl-3',4'-trihydroxy-2'-oxopentyl)-amino-4-oxopyrimidine (R04639, EC 3.5.4.16). Catalysed by GTP cyclohydrolase IA: PputW619_1431, PputW619_2021; GTP cyclohydrolase IB: PputW619_5141.
(5) 7,8-Dihydroneopterin 3'-triphosphate <=> 6-Carboxy-5,6,7,8-tetrahydropterin. 7,8-Dihydroneopterin 3'-triphosphate + H2O <=> 6-Carboxy-5,6,7,8-tetrahydropterin + Acetaldehyde + Triphosphate (R09959, EC 4.1.2.50). Catalysed by 6-pyruvoyltetrahydropterin/6-carboxytetrahydropterin synthase: PputW619_1783.
(6) 6-Carboxy-5,6,7,8-tetrahydropterin <=> 7-Carboxy-7-carbaguanine. 6-Carboxy-5,6,7,8-tetrahydropterin <=> 7-Carboxy-7-carbaguanine + Ammonia (R10002, EC 4.3.99.3). Catalysed by 7-carboxy-7-deazaguanine synthase: PputW619_3990.
(7) 7-Carboxy-7-carbaguanine <=> 7-Cyano-7-carbaguanine. 2 ATP + Ammonia + 7-Carboxy-7-carbaguanine <=> 2 AMP + 2 Diphosphate + 7-Cyano-7-carbaguanine (R09978, EC 6.3.4.20). Catalysed by 7-cyano-7-deazaguanine synthase: PputW619_3989.
(8) 7-Cyano-7-carbaguanine <=> 7-Aminomethyl-7-carbaguanine. 7-Aminomethyl-7-carbaguanine + 2 NADP+ <=> 7-Cyano-7-carbaguanine + 2 NADPH + 2 H+ (R07605, EC 1.7.1.13). Catalysed by 7-cyano-7-deazaguanine reductase: PputW619_1677.
